Glyoxylate and dicarboxylate metabolism in Bdellovibrio exovorus JSS
Subsystem of Path2Models BMID000000142753, a genome-scale metabolic model of Bdellovibrio exovorus JSS. It holds 14 reactions and 16 genes.
The model assigns no subsystems; reactions are grouped by the KEGG pathway of their KEGG reaction, so a group may be only a fragment of its pathway. Arrows are two-way because the pipeline did not curate directions.

- H2O + cis-aconitate(3-) <=> isocitrate(3-) in the intracellular. isocitrate hydro-lyase (cis-aconitate-forming) (EC 4.2.1.3), encoded by A11Q_1833 or A11Q_331. KEGG R01900.
- H2O + cis-aconitate(3-) <=> citrate in the intracellular. citrate hydro-lyase (cis-aconitate-forming) (EC 4.2.1.3, 4.2.1.4), encoded by A11Q_1833 or A11Q_331. KEGG R01325.
- H2O + acetyl-CoA(4-) + oxaloacetate <=> H(+) + CoA + citrate in the intracellular. acetyl-CoA:oxaloacetate C-acetyltransferase (thioester-hydrolysing) (EC 2.3.3.1, 2.3.3.3, 4.1.3.7), encoded by A11Q_2102 or A11Q_958. KEGG R00351.
- CoA + acetoacetyl-CoA(4-) <=> 2 acetyl-CoA(4-) in the intracellular. Acetyl-CoA:acetyl-CoA C-acetyltransferase (EC 2.3.1.16, 2.3.1.9), encoded by A11Q_1274 or A11Q_2327. KEGG R00238.
- H(+) + L-glutamine zwitterion + ADP + phosphate <=> NH4(+) + ATP + L-glutamate in the intracellular. L-Glutamate:ammonia ligase (ADP-forming) (EC 6.3.1.2), encoded by A11Q_1691. KEGG R00253.
- glycine + (6S)-5,6,7,8-tetrahydrofolate + NAD(+) <=> NADH(2-) + CO(2) + NH4(+) + (6R)-5,10-methylenetetrahydrofolate in the intracellular. glycine synthase (EC 1.4.4.2, 1.8.1.4, 2.1.2.10), encoded by A11Q_660 or A11Q_661. KEGG R01221.
- (6R)-5,10-methylenetetrahydrofolate + H2O + glycine <=> L-serine + (6S)-5,6,7,8-tetrahydrofolate in the intracellular. 5,10-Methylenetetrahydrofolate:glycine hydroxymethyltransferase (EC 2.1.2.1), encoded by A11Q_1326 or A11Q_661. KEGG R00945.
- L-serine + glyoxylate <=> glycine + 3-hydroxypyruvate in the intracellular. L-Serine:glyoxylate aminotransferase (EC 2.6.1.45), encoded by A11Q_1326. KEGG R00588.
- H(+) + NADH(2-) + oxaloacetate <=> NAD(+) + (S)-malate in the intracellular. (S)-malate:NAD+ oxidoreductase (EC 1.1.1.299, 1.1.1.37, 1.1.1.38), encoded by A11Q_2510. KEGG R00342.
- succinyl-CoA(5-) <=> (R)-methylmalonyl-CoA(5-) in the intracellular. (R)-Methylmalonyl-CoA CoA-carbonylmutase (EC 5.4.99.2), encoded by A11Q_1097. KEGG R00833.
- H(+) + (S)-methylmalonyl-CoA(5-) + ADP + phosphate <=> ATP + bicarbonate + propionyl-CoA(4-) in the intracellular. Propanoyl-CoA:carbon-dioxide ligase (ADP-forming) (EC 6.4.1.3), encoded by A11Q_2561. KEGG R01859.
- H2O + 2-phosphonatoglycolate(3-) <=> glycolate + phosphate in the intracellular. 2-Phosphoglycolate phosphohydrolase (EC 3.1.3.18), encoded by A11Q_2222. KEGG R01334.
- H2O + crotonoyl-CoA(4-) <=> (R)-3-hydroxybutanoyl-CoA(4-) in the intracellular. (3R)-3-Hydroxybutanoyl-CoA hydro-lyase (EC 1.1.1.36, 4.2.1.55), encoded by A11Q_1096. KEGG R03027.
- 2 H2O + dioxygen <=> 2 hydrogen peroxide in the intracellular. hydrogen-peroxide:hydrogen-peroxide oxidoreductase (EC 1.11.1.21, 1.11.1.6), encoded by A11Q_237. KEGG R00009.

Genes: A11Q_1833, A11Q_331, A11Q_2102, A11Q_958, A11Q_2510, A11Q_1274, A11Q_2327, A11Q_1691, A11Q_1326, A11Q_661, A11Q_1097, A11Q_2561, A11Q_2222, A11Q_1096, A11Q_660, A11Q_237